One subsystem of AGORA 1.03 Bifidobacterium dentium ATCC 27678, a genome-scale metabolic model of Bifidobacterium dentium ATCC 27678: 11 reactions and 11 genes.

1. 3-deoxy-D-arabino-heptulosonate 7-phosphate synthetase, EC 2.5.1.54
   D-Erythrose 4-phosphate + H2O + Phosphoenolpyruvate => 2-Dehydro-3-deoxy-D-arabino-heptonate 7-phosphate + phosphate  (cytosol)
   Genes: 6666666.58910.peg.354 or 6666666.58910.peg.355

2. 3-dehydroquinate synthase, EC 4.2.3.4
   2-Dehydro-3-deoxy-D-arabino-heptonate 7-phosphate => 3-Dehydroquinate + phosphate  (cytosol)
   Genes: 6666666.58910.peg.1930

3. 3-dehydroquinate dehydratase, irreversible, EC 4.2.1.10
   3-Dehydroquinate => 3-Dehydroshikimate + H2O  (cytosol)
   Genes: 6666666.58910.peg.1929

4. shikimate dehydrogenase, EC 1.1.1.25, 1.1.1.282
   3-Dehydroshikimate + H+ + NADPH <=> NADP+ + Shikimate  (cytosol)
   Genes: 6666666.58910.peg.1827

5. shikimate kinase, EC 2.7.1.71
   ATP + Shikimate => ADP + H+ + Shikimate 5-phosphate  (cytosol)
   Genes: 6666666.58910.peg.1930

6. 3-phosphoshikimate 1-carboxyvinyltransferase, EC 2.5.1.19
   Phosphoenolpyruvate + Shikimate 5-phosphate <=> 5-O-(1-Carboxyvinyl)-3-phosphoshikimate + phosphate  (cytosol)
   Genes: 6666666.58910.peg.1960

7. chorismate synthase, EC 4.2.3.5
   5-O-(1-Carboxyvinyl)-3-phosphoshikimate => chorismate + phosphate  (cytosol)
   Genes: 6666666.58910.peg.1931

8. chorismate mutase, EC 5.4.99.5
   chorismate => Prephenate  (cytosol)
   Genes: 6666666.58910.peg.1016

9. L-arogenate:2-oxoglutarate aminotransferase
   L-Arogenate + Oxaloacetate <=> L-aspartate(1-) + Prephenate  (cytosol)
   Genes: 6666666.58910.peg.439

10. prephenate dehydratase, EC 4.2.1.51, 4.2.1.91
   H+ + Prephenate => CO2 + H2O + keto-phenylpyruvate  (cytosol)
   Genes: 6666666.58910.peg.1472

11. Phenylalanine Transaminase, EC 2.6.1.1, 2.6.1.5, 2.6.1.57
   2-Oxoglutarate + L-phenylalanine <=> L-glutamate(1-) + keto-phenylpyruvate  (cytosol)
   Genes: 473819.7.peg.1363

Subsystem: Phenylalanine metabolism